Pterin biosynthesis in Leptospira interrogans serovar Lai str. 56601
Subsystem of Leptospira_interrogans_serovar_Lai_str._56601_SEED_model (yw595/SEED), a genome-scale metabolic model of Leptospira interrogans serovar Lai str. 56601. It holds 5 reactions and 2 genes.

1. GTP 7,8-8,9-dihydrolase (rxn00302), EC 3.5.4.16
   H2O + GTP → Formamidopyrimidine nucleoside triphosphate  (cytosol)
   Genes: peg.4254

2. Formamidopyrimidine nucleoside triphosphate 7,8-8,9-dihydrolase (rxn03419), EC 3.5.4.16
   H2O + Formamidopyrimidine nucleoside triphosphate ⇌ Formate + H+ + 2,5-Diaminopyrimidine nucleoside triphosphate  (cytosol)
   Genes: peg.4254

3. GTP 7,8-8,9-dihydrolase (rxn03421), EC 3.5.4.16
   2,5-Diaminopyrimidine nucleoside triphosphate ⇌ 2,5-Diamino-6-(5'-triphosphoryl-3',4'-trihydroxy-2'-oxopentyl)- amino-4-oxopyrimidine  (cytosol)
   Genes: peg.4254

4. 2-Amino-4-hydroxy-6-(erythro-1,2,3-trihydroxypropyl) (rxn03174), EC 3.5.4.16
   2,5-Diamino-6-(5'-triphosphoryl-3',4'-trihydroxy-2'-oxopentyl)- amino-4-oxopyrimidine → H2O + 7,8-Dihydroneopterin 3'-triphosphate  (cytosol)
   Genes: peg.4254

5. 4a-hydroxytetrahydrobiopterin hydro-lyase (rxn03236), EC 4.2.1.96
   4a-Hydroxytetrahydrobiopterin ⇌ H2O + Dihydrobiopterin  (cytosol)
   Genes: peg.4695

Genes: peg.4254, peg.4695